One subsystem of AGORA2 Escherichia coli KTE69, a genome-scale metabolic model of Escherichia coli KTE69, version 2.01: 3 reactions and 2 genes.

1. 3-oxoadipyl-CoA thiolase, EC 2.3.1.174
   CoA + 3-Oxoadipyl-CoA -> Acetyl-CoA + Succinyl-CoA  (cytosol)

2. 1,2-dihydrodihydroxybenzoate dehydrogenase, EC 1.3.1.25
   cis-1,2-dihydroxycyclohexa-3,5-diene-1-carboxylate + NAD+ -> Catechol + CO2 + H+ + NADH  (cytosol)
   Genes: WP_000347633.1

3. benzoylformate carboxy-lyase
   Benzoylformate + H+ <-> Benzaldehyde + CO2  (cytosol)
   Genes: A1UA_RS16165

Genes: WP_000347633.1, A1UA_RS16165

Subsystem: Benzoate degradation